bin_143 (David-Lee86/min-com-choc): adenosylcobinamide-GDP salvage from cobinamide I
Organism: an organism or community that the file does not name
5 reactions and 1 gene.

1. RXN-19342
   cob(II)inamide + a => [corrinoid adenosyltranferase]-cob(II)inamide  (cytosol)

2. RXN-19338
   a [reduced flavoprotein] + 2 [corrinoid adenosyltranferase]-cob(II)inamide => an [oxidized flavoprotein] + 2 H+ + 2 [corrinoid adenosyltranferase]-cob(I)inamide  (cytosol)

3. RXN-19343
   2 ATP + 2 [corrinoid adenosyltranferase]-cob(I)inamide => 2 adenosylcobinamide + 2 triphosphate + 2 a  (cytosol)

4. Adenosyl cobinamide kinase
   adenosylcobinamide + ATP => H+ + adenosyl-cobinamide phosphate + ADP  (cytosol)
   Genes: bin_143_contig3_19383_19937_-

5. Adenosyl cobinamide phosphate guanyltransferase
   H+ + adenosyl-cobinamide phosphate + GTP => adenosylcobinamide-GDP + diphosphate  (cytosol)
   Genes: bin_143_contig3_19383_19937_-